Alanine, aspartate and glutamate metabolism in Gardnerella vaginalis
Subsystem of 2702.180 (emmamglass/Gardnerella_Pangenome), a genome-scale metabolic model of Gardnerella vaginalis. It holds 10 reactions and 13 genes.
The model file names no subsystems; reactions are grouped by the subsystem or pathway that their identifiers have in BiGG, VMH, KEGG or MetaCyc, so a group may be only a fragment of its pathway.
Identifiers like gvg:HMPREF0421_20588 are KEGG genes, often of other species, which seem to stand in for this genome's matching genes.

- Citrulline + ATP + L-Aspartate → PPi + AMP + 2 H+ + L-Argininosuccinate in the cytosol. ARGSS (EC 6.3.4.5), encoded by gvg:HMPREF0421_20588.
- L-Argininosuccinate ⇌ Fumarate + L-Arginine in the cytosol. 2-(Nomega-L-arginino)succinate arginine-lyase (fumarate-forming) (EC 4.3.2.1), encoded by gvg:HMPREF0421_20589.
- ATP + NH3 + L-Aspartate → PPi + AMP + 2 H+ + L-Asparagine in the cytosol. L-Aspartate:ammonia ligase (AMP-forming) (EC 6.3.1.1, 6.3.5.4), no gene assigned.
- H2O + L-Glutamine → NH3 + L-Glutamate in the cytosol. GLUN (EC 3.5.1.2, 3.5.1.38, 6.3.5.4), encoded by gvg:HMPREF0421_20757 or haxi:HAALTHF_04080n or gvg:HMPREF0421_20758.
- L-Glutamine + D-fructose-6-phosphate ⇌ L-Glutamate + D-Glucosamine phosphate in the cytosol. Glucosamine--Fructose-6-Phosphate Aminotransferase (Isomerizing) (EC 2.6.1.16), encoded by gvh:HMPREF9231_0647.
- ATP + NH3 + L-Glutamate → ADP + Phosphate + L-Glutamine + H+ in the cytosol. Glutamate-Ammonia Ligase (EC 6.3.1.2), encoded by gvg:HMPREF0421_20432 or gva:HMPREF0424_1112.
- NADP + 2 L-Glutamate ⇌ NADPH + 2-Oxoglutarate + L-Glutamine + H+ in the cytosol. GOGAT (EC 1.4.1.13), encoded by dps:DP0632 or tle:Tlet_0421.
- H2O + NADP + L-Glutamate ⇌ NADPH + NH3 + 2-Oxoglutarate + H+ in the cytosol. Glutamate Dehydrogenase 2 (EC 1.4.1.3, 1.4.1.4), encoded by dps:DP0632 or tle:Tlet_0421.
- 2-Oxoglutarate + L-Aspartate ⇌ Oxaloacetate + L-Glutamate in the cytosol. 2-oxoglutarate-glutamate aminotransferase (EC 2.6.1.1), encoded by gvg:HMPREF0421_20325.
- 2-Oxoglutarate + L-Alanine ⇌ Pyruvate + L-Glutamate in the cytosol. ALT (EC 2.6.1.2), encoded by gvg:HMPREF0421_20798 or gvg:HMPREF0421_20226.